Acetyl-CoA fermentation to Butyrate in Nocardia farcinica IFM 10152
Subsystem of Nocardia farcinica IFM 10152 SEED model (ModelSEED/ProjectNotebooks), a genome-scale metabolic model of Nocardia farcinica IFM 10152. It holds 3 reactions and 3 genes.

1. (S)-3-Hydroxybutanoyl-CoA:NAD+ oxidoreductase, EC 1.1.1.35
   NAD + (S)-3-Hydroxybutyryl-CoA <-> NADH + H+ + Acetoacetyl-CoA  (cytosol)
   Genes: peg.5024

2. (S)-3-Hydroxybutanoyl-CoA 3-epimerase, EC 5.1.2.3
   (S)-3-Hydroxybutyryl-CoA <-> (R)-3-Hydroxybutanoyl-CoA  (cytosol)
   Genes: peg.357

3. (3R)-3-Hydroxybutanoyl-CoA hydro-lyase, EC 4.2.1.55
   (R)-3-Hydroxybutanoyl-CoA <-> H2O + Crotonyl-CoA  (cytosol)
   Genes: peg.2747

Genes: peg.5024, peg.357, peg.2747